Fatty acid elongation in an organism or community that the file does not name
Subsystem of Tissue (WalhoutLab/eFPA), a genome-scale metabolic model of an organism or community that the file does not name. It holds 60 reactions and 42 genes.

1. RC01274_I, EC 3.1.2.22
   H2O + Palmitoyl-CoA (n-C16:0CoA) → H+ + Hexadecanoate (n-C16:0) + Coenzyme A  (cytosol)
   Genes: ppt-1_I

2. RC01274_X, EC 3.1.2.22
   H2O + Palmitoyl-CoA (n-C16:0CoA) → H+ + Coenzyme A + Hexadecanoate (n-C16:0)  (cytosol)
   Genes: ppt-1_X

3. RC07758_I, EC 2.3.1.199
   H+ + Palmitoyl-CoA (n-C16:0CoA) + Malonyl-CoA → CO2 + Coenzyme A + 3-Oxooctadecanoyl-CoA  (cytosol)
   Genes: elo-1_I

4. RC07759_I, EC 1.1.1.330
   H+ + Nicotinamide adenine dinucleotide phosphate - reduced + 3-Oxooctadecanoyl-CoA ⇌ Nicotinamide adenine dinucleotide phosphate + (S)-3-Hydroxyoctadecanoyl-CoA  (cytosol)
   Genes: let-767_I

5. RC07760_I, EC 4.2.1.134
   (S)-3-Hydroxyoctadecanoyl-CoA ⇌ H2O + trans-Octadec-2-enoyl-CoA  (cytosol)
   Genes: hpo-8_I

6. RC07761_I, EC 1.3.1.93
   H+ + Nicotinamide adenine dinucleotide phosphate - reduced + trans-Octadec-2-enoyl-CoA → Stearoyl-CoA (n-C18:0CoA) + Nicotinamide adenine dinucleotide phosphate  (cytosol)
   Genes: art-1_I

7. RCC0124_I, EC 2.3.1.199, 1.1.1.330, 4.2.1.134, 1.3.1.93
   9 H+ + Stearoyl-CoA (n-C18:0CoA) + 6 Nicotinamide adenine dinucleotide phosphate - reduced + 3 Malonyl-CoA → 3 H2O + lignocericyl coenzyme A + 3 CO2 + 3 Coenzyme A + 6 Nicotinamide adenine dinucleotide phosphate  (cytosol)
   Genes: elo-1_I and let-767_I and hpo-8_I and art-1_I

8. RC07758_X, EC 2.3.1.199
   H+ + Palmitoyl-CoA (n-C16:0CoA) + Malonyl-CoA → Coenzyme A + CO2 + 3-Oxooctadecanoyl-CoA  (cytosol)
   Genes: elo-1_X

9. RC07759_X, EC 1.1.1.330
   H+ + Nicotinamide adenine dinucleotide phosphate - reduced + 3-Oxooctadecanoyl-CoA ⇌ Nicotinamide adenine dinucleotide phosphate + (S)-3-Hydroxyoctadecanoyl-CoA  (cytosol)
   Genes: let-767_X

10. RC07760_X, EC 4.2.1.134
   (S)-3-Hydroxyoctadecanoyl-CoA ⇌ H2O + trans-Octadec-2-enoyl-CoA  (cytosol)
   Genes: hpo-8_X

11. RC07761_X, EC 1.3.1.93
   H+ + Nicotinamide adenine dinucleotide phosphate - reduced + trans-Octadec-2-enoyl-CoA → Stearoyl-CoA (n-C18:0CoA) + Nicotinamide adenine dinucleotide phosphate  (cytosol)
   Genes: art-1_X

12. RCC0124_X, EC 2.3.1.199, 1.1.1.330, 4.2.1.134, 1.3.1.93
   9 H+ + Stearoyl-CoA (n-C18:0CoA) + 6 Nicotinamide adenine dinucleotide phosphate - reduced + 3 Malonyl-CoA → 3 H2O + lignocericyl coenzyme A + 3 Coenzyme A + 6 Nicotinamide adenine dinucleotide phosphate + 3 CO2  (cytosol)
   Genes: elo-1_X and let-767_X and hpo-8_X and art-1_X

13. RM01177_I, EC 2.3.1.16, 2.3.1.9
   Coenzyme A + 3-Oxohexanoyl-CoA ⇌ Acetyl-CoA + Butanoyl-CoA  (mitochondrion)
   Genes: (B0303.3_I or acaa-2_I) or (T02G5.7_I or kat-1_I)

14. RM03778_I, EC 2.3.1.16
   Coenzyme A + 3-Oxodecanoyl-CoA ⇌ Acetyl-CoA + Octanoyl-CoA (n-C8:0CoA)  (mitochondrion)
   Genes: B0303.3_I or acaa-2_I

15. RM03858_I, EC 2.3.1.16
   Coenzyme A + 3-Oxotetradecanoyl-CoA ⇌ Acetyl-CoA + Dodecanoyl-CoA (n-C12:0CoA)  (mitochondrion)
   Genes: B0303.3_I or acaa-2_I

16. RM03991_I, EC 2.3.1.16
   Coenzyme A + 3-Oxohexadecanoyl-CoA ⇌ Acetyl-CoA + Tetradecanoyl-CoA (n-C14:0CoA)  (mitochondrion)
   Genes: B0303.3_I or acaa-2_I

17. RM04742_I, EC 2.3.1.16
   Coenzyme A + 3-Oxododecanoyl-CoA ⇌ Acetyl-CoA + Decanoyl-CoA (n-C10:0CoA)  (mitochondrion)
   Genes: B0303.3_I or acaa-2_I

18. RM04747_I, EC 2.3.1.16
   Coenzyme A + 3-Oxooctanoyl-CoA ⇌ Acetyl-CoA + Hexanoyl-CoA (n-C6:0CoA)  (mitochondrion)
   Genes: B0303.3_I or acaa-2_I

19. RM01177_X, EC 2.3.1.16, 2.3.1.9
   Coenzyme A + 3-Oxohexanoyl-CoA ⇌ Acetyl-CoA + Butanoyl-CoA  (mitochondrion)
   Genes: (B0303.3_X or acaa-2_X) or (T02G5.7_X or kat-1_X)

20. RM03778_X, EC 2.3.1.16
   Coenzyme A + 3-Oxodecanoyl-CoA ⇌ Acetyl-CoA + Octanoyl-CoA (n-C8:0CoA)  (mitochondrion)
   Genes: B0303.3_X or acaa-2_X

21. RM03858_X, EC 2.3.1.16
   Coenzyme A + 3-Oxotetradecanoyl-CoA ⇌ Acetyl-CoA + Dodecanoyl-CoA (n-C12:0CoA)  (mitochondrion)
   Genes: B0303.3_X or acaa-2_X

22. RM03991_X, EC 2.3.1.16
   Coenzyme A + 3-Oxohexadecanoyl-CoA ⇌ Acetyl-CoA + Tetradecanoyl-CoA (n-C14:0CoA)  (mitochondrion)
   Genes: B0303.3_X or acaa-2_X

23. RM04742_X, EC 2.3.1.16
   Coenzyme A + 3-Oxododecanoyl-CoA ⇌ Acetyl-CoA + Decanoyl-CoA (n-C10:0CoA)  (mitochondrion)
   Genes: B0303.3_X or acaa-2_X

24. RM04747_X, EC 2.3.1.16
   Coenzyme A + 3-Oxooctanoyl-CoA ⇌ Acetyl-CoA + Hexanoyl-CoA (n-C6:0CoA)  (mitochondrion)
   Genes: B0303.3_X or acaa-2_X

25. RM04737_I, EC 1.1.1.35, 1.1.1.211
   H+ + Nicotinamide adenine dinucleotide - reduced + 3-Oxohexadecanoyl-CoA ⇌ Nicotinamide adenine dinucleotide + (S)-3-Hydroxyhexadecanoyl-CoA  (mitochondrion)
   Genes: (B0272.3_I or F54C8.1_I or ech-8_I) or (ech-1.2_I or ech-1.1_I)

26. RM04738_I, EC 4.2.1.17
   (S)-3-Hydroxyhexadecanoyl-CoA ⇌ H2O + trans-Hexadec-2-enoyl-CoA  (mitochondrion)
   Genes: (ech-6_I or ech-7_I) or (ech-1.2_I or ech-1.1_I) or ech-3_I

27. RM01278_I, EC 1.3.1.38
   H+ + Nicotinamide adenine dinucleotide phosphate - reduced + trans-Hexadec-2-enoyl-CoA → Nicotinamide adenine dinucleotide phosphate + Palmitoyl-CoA (n-C16:0CoA)  (mitochondrion)
   Genes: mecr-1_I or Y48A6B.9_I

28. RM04737_X, EC 1.1.1.35, 1.1.1.211
   H+ + Nicotinamide adenine dinucleotide - reduced + 3-Oxohexadecanoyl-CoA ⇌ Nicotinamide adenine dinucleotide + (S)-3-Hydroxyhexadecanoyl-CoA  (mitochondrion)
   Genes: (B0272.3_X or F54C8.1_X or ech-8_X) or (ech-1.2_X or ech-1.1_X)

29. RM04738_X, EC 4.2.1.17
   (S)-3-Hydroxyhexadecanoyl-CoA ⇌ H2O + trans-Hexadec-2-enoyl-CoA  (mitochondrion)
   Genes: (ech-6_X or ech-7_X) or (ech-1.2_X or ech-1.1_X) or ech-3_X

30. RM01278_X, EC 1.3.1.38
   H+ + Nicotinamide adenine dinucleotide phosphate - reduced + trans-Hexadec-2-enoyl-CoA → Nicotinamide adenine dinucleotide phosphate + Palmitoyl-CoA (n-C16:0CoA)  (mitochondrion)
   Genes: mecr-1_X or Y48A6B.9_X

31. RM04739_I, EC 1.1.1.211, 1.1.1.35
   H+ + Nicotinamide adenine dinucleotide - reduced + 3-Oxotetradecanoyl-CoA ⇌ Nicotinamide adenine dinucleotide + (S)-3-Hydroxytetradecanoyl-CoA  (mitochondrion)
   Genes: (B0272.3_I or F54C8.1_I or ech-8_I or ech-9_I or hacd-1_I) or (ech-1.2_I or ech-1.1_I)

32. RM04740_I, EC 4.2.1.17
   (S)-3-Hydroxytetradecanoyl-CoA ⇌ H2O + trans-Tetradec-2-enoyl-CoA  (mitochondrion)
   Genes: (ech-6_I or ech-7_I) or (ech-1.2_I or ech-1.1_I) or ech-3_I

33. RM03989_I, EC 1.3.1.38
   H+ + Nicotinamide adenine dinucleotide phosphate - reduced + trans-Tetradec-2-enoyl-CoA → Nicotinamide adenine dinucleotide phosphate + Tetradecanoyl-CoA (n-C14:0CoA)  (mitochondrion)
   Genes: mecr-1_I or Y48A6B.9_I

34. RM04739_X, EC 1.1.1.211, 1.1.1.35
   H+ + Nicotinamide adenine dinucleotide - reduced + 3-Oxotetradecanoyl-CoA ⇌ Nicotinamide adenine dinucleotide + (S)-3-Hydroxytetradecanoyl-CoA  (mitochondrion)
   Genes: (B0272.3_X or F54C8.1_X or ech-8_X or ech-9_X or hacd-1_X) or (ech-1.2_X or ech-1.1_X)

35. RM04740_X, EC 4.2.1.17
   (S)-3-Hydroxytetradecanoyl-CoA ⇌ H2O + trans-Tetradec-2-enoyl-CoA  (mitochondrion)
   Genes: (ech-6_X or ech-7_X) or (ech-1.2_X or ech-1.1_X) or ech-3_X

36. RM03989_X, EC 1.3.1.38
   H+ + Nicotinamide adenine dinucleotide phosphate - reduced + trans-Tetradec-2-enoyl-CoA → Nicotinamide adenine dinucleotide phosphate + Tetradecanoyl-CoA (n-C14:0CoA)  (mitochondrion)
   Genes: mecr-1_X or Y48A6B.9_X

37. RM04741_I, EC 1.1.1.211, 1.1.1.35
   H+ + Nicotinamide adenine dinucleotide - reduced + 3-Oxododecanoyl-CoA ⇌ Nicotinamide adenine dinucleotide + (S)-3-Hydroxydodecanoyl-CoA  (mitochondrion)
   Genes: (B0272.3_I or F54C8.1_I or ech-8_I or ech-9_I or hacd-1_I) or (ech-1.2_I or ech-1.1_I)

38. RM04170_I, EC 4.2.1.17
   (S)-3-Hydroxydodecanoyl-CoA ⇌ H2O + trans-Dodec-2-enoyl-CoA  (mitochondrion)
   Genes: (ech-6_I or ech-7_I) or (ech-1.2_I or ech-1.1_I) or ech-3_I

39. RM03856_I, EC 1.3.1.38
   H+ + Nicotinamide adenine dinucleotide phosphate - reduced + trans-Dodec-2-enoyl-CoA → Nicotinamide adenine dinucleotide phosphate + Dodecanoyl-CoA (n-C12:0CoA)  (mitochondrion)
   Genes: mecr-1_I or Y48A6B.9_I

40. RM04741_X, EC 1.1.1.211, 1.1.1.35
   H+ + Nicotinamide adenine dinucleotide - reduced + 3-Oxododecanoyl-CoA ⇌ Nicotinamide adenine dinucleotide + (S)-3-Hydroxydodecanoyl-CoA  (mitochondrion)
   Genes: (B0272.3_X or F54C8.1_X or ech-8_X or ech-9_X or hacd-1_X) or (ech-1.2_X or ech-1.1_X)

41. RM04170_X, EC 4.2.1.17
   (S)-3-Hydroxydodecanoyl-CoA ⇌ H2O + trans-Dodec-2-enoyl-CoA  (mitochondrion)
   Genes: (ech-6_X or ech-7_X) or (ech-1.2_X or ech-1.1_X) or ech-3_X

42. RM03856_X, EC 1.3.1.38
   H+ + Nicotinamide adenine dinucleotide phosphate - reduced + trans-Dodec-2-enoyl-CoA → Nicotinamide adenine dinucleotide phosphate + Dodecanoyl-CoA (n-C12:0CoA)  (mitochondrion)
   Genes: mecr-1_X or Y48A6B.9_X

43. RM04743_I, EC 1.1.1.211, 1.1.1.35
   H+ + Nicotinamide adenine dinucleotide - reduced + 3-Oxodecanoyl-CoA ⇌ Nicotinamide adenine dinucleotide + (S)-3-Hydroxydecanoyl-CoA  (mitochondrion)
   Genes: (B0272.3_I or F54C8.1_I or ech-8_I or ech-9_I or hacd-1_I) or (ech-1.2_I or ech-1.1_I)

44. RM04744_I, EC 4.2.1.17
   (S)-3-Hydroxydecanoyl-CoA ⇌ H2O + trans-Dec-2-enoyl-CoA  (mitochondrion)
   Genes: (ech-6_I or ech-7_I) or (ech-1.2_I or ech-1.1_I) or ech-3_I

45. RM04753_I, EC 1.3.1.38
   H+ + Nicotinamide adenine dinucleotide phosphate - reduced + trans-Dec-2-enoyl-CoA → Nicotinamide adenine dinucleotide phosphate + Decanoyl-CoA (n-C10:0CoA)  (mitochondrion)
   Genes: mecr-1_I or Y48A6B.9_I

46. RM04743_X, EC 1.1.1.211, 1.1.1.35
   H+ + Nicotinamide adenine dinucleotide - reduced + 3-Oxodecanoyl-CoA ⇌ Nicotinamide adenine dinucleotide + (S)-3-Hydroxydecanoyl-CoA  (mitochondrion)
   Genes: (B0272.3_X or F54C8.1_X or ech-8_X or ech-9_X or hacd-1_X) or (ech-1.2_X or ech-1.1_X)

47. RM04744_X, EC 4.2.1.17
   (S)-3-Hydroxydecanoyl-CoA ⇌ H2O + trans-Dec-2-enoyl-CoA  (mitochondrion)
   Genes: (ech-6_X or ech-7_X) or (ech-1.2_X or ech-1.1_X) or ech-3_X

48. RM04753_X, EC 1.3.1.38
   H+ + Nicotinamide adenine dinucleotide phosphate - reduced + trans-Dec-2-enoyl-CoA → Nicotinamide adenine dinucleotide phosphate + Decanoyl-CoA (n-C10:0CoA)  (mitochondrion)
   Genes: mecr-1_X or Y48A6B.9_X

49. RM04745_I, EC 1.1.1.211, 1.1.1.35
   H+ + Nicotinamide adenine dinucleotide - reduced + 3-Oxooctanoyl-CoA ⇌ Nicotinamide adenine dinucleotide + (S)-3-Hydroxyoctanoyl-CoA  (mitochondrion)
   Genes: (B0272.3_I or F54C8.1_I or ech-8_I or ech-9_I or hacd-1_I) or (ech-1.2_I or ech-1.1_I)

50. RM04746_I, EC 4.2.1.17
   (S)-3-Hydroxyoctanoyl-CoA ⇌ H2O + trans-Oct-2-enoyl-CoA  (mitochondrion)
   Genes: (ech-6_I or ech-7_I) or (ech-1.2_I or ech-1.1_I) or ech-3_I

51. RM03776_I, EC 1.3.1.38
   H+ + Nicotinamide adenine dinucleotide phosphate - reduced + trans-Oct-2-enoyl-CoA → Nicotinamide adenine dinucleotide phosphate + Octanoyl-CoA (n-C8:0CoA)  (mitochondrion)
   Genes: mecr-1_I or Y48A6B.9_I

52. RM04745_X, EC 1.1.1.211, 1.1.1.35
   H+ + Nicotinamide adenine dinucleotide - reduced + 3-Oxooctanoyl-CoA ⇌ Nicotinamide adenine dinucleotide + (S)-3-Hydroxyoctanoyl-CoA  (mitochondrion)
   Genes: (B0272.3_X or F54C8.1_X or ech-8_X or ech-9_X or hacd-1_X) or (ech-1.2_X or ech-1.1_X)

53. RM04746_X, EC 4.2.1.17
   (S)-3-Hydroxyoctanoyl-CoA ⇌ H2O + trans-Oct-2-enoyl-CoA  (mitochondrion)
   Genes: (ech-6_X or ech-7_X) or (ech-1.2_X or ech-1.1_X) or ech-3_X

54. RM03776_X, EC 1.3.1.38
   H+ + Nicotinamide adenine dinucleotide phosphate - reduced + trans-Oct-2-enoyl-CoA → Nicotinamide adenine dinucleotide phosphate + Octanoyl-CoA (n-C8:0CoA)  (mitochondrion)
   Genes: mecr-1_X or Y48A6B.9_X

55. RM04748_I, EC 1.1.1.211, 1.1.1.35
   H+ + Nicotinamide adenine dinucleotide - reduced + 3-Oxohexanoyl-CoA ⇌ Nicotinamide adenine dinucleotide + (S)-3-Hydroxyhexanoyl-CoA  (mitochondrion)
   Genes: (B0272.3_I or F54C8.1_I or ech-8_I or ech-9_I or hacd-1_I) or (ech-1.2_I or ech-1.1_I)

56. RM04749_I, EC 4.2.1.17
   (S)-3-Hydroxyhexanoyl-CoA ⇌ H2O + trans-Hex-2-enoyl-CoA  (mitochondrion)
   Genes: (ech-6_I or ech-7_I) or (ech-1.2_I or ech-1.1_I) or ech-3_I

57. RM06985_I, EC 1.3.1.38
   H+ + Nicotinamide adenine dinucleotide phosphate - reduced + trans-Hex-2-enoyl-CoA → Nicotinamide adenine dinucleotide phosphate + Hexanoyl-CoA (n-C6:0CoA)  (mitochondrion)
   Genes: mecr-1_I or Y48A6B.9_I

58. RM04748_X, EC 1.1.1.211, 1.1.1.35
   H+ + Nicotinamide adenine dinucleotide - reduced + 3-Oxohexanoyl-CoA ⇌ Nicotinamide adenine dinucleotide + (S)-3-Hydroxyhexanoyl-CoA  (mitochondrion)
   Genes: (B0272.3_X or F54C8.1_X or ech-8_X or ech-9_X or hacd-1_X) or (ech-1.2_X or ech-1.1_X)

59. RM04749_X, EC 4.2.1.17
   (S)-3-Hydroxyhexanoyl-CoA ⇌ H2O + trans-Hex-2-enoyl-CoA  (mitochondrion)
   Genes: (ech-6_X or ech-7_X) or (ech-1.2_X or ech-1.1_X) or ech-3_X

60. RM06985_X, EC 1.3.1.38
   H+ + Nicotinamide adenine dinucleotide phosphate - reduced + trans-Hex-2-enoyl-CoA → Nicotinamide adenine dinucleotide phosphate + Hexanoyl-CoA (n-C6:0CoA)  (mitochondrion)
   Genes: mecr-1_X or Y48A6B.9_X

Genes: ppt-1_I, ppt-1_X, elo-1_I, elo-1_X, let-767_I, let-767_X, hpo-8_I, hpo-8_X, art-1_I, art-1_X, B0303.3_I, acaa-2_I, T02G5.7_I, kat-1_I, B0303.3_X, acaa-2_X, T02G5.7_X, kat-1_X, mecr-1_I, Y48A6B.9_I, mecr-1_X, Y48A6B.9_X, ech-6_I, ech-7_I, ech-1.2_I, ech-1.1_I, ech-3_I, ech-6_X, ech-7_X, ech-1.2_X, ech-1.1_X, ech-3_X, B0272.3_I, F54C8.1_I, ech-8_I, B0272.3_X, F54C8.1_X, ech-8_X, ech-9_I, hacd-1_I, ech-9_X, hacd-1_X